AGORA2 Bacillus thuringiensis serovar kurstaki str HD73: Butanoate metabolism
Organism: Bacillus thuringiensis serovar kurstaki str HD73
12 reactions and 16 genes.

- Acetoacetyl-CoA + Acetate ⇌ Acetoacetate + Acetyl-CoA in the cytosol. Acetyl-CoA:acetoacetyl-CoA transferase, reversible (EC 2.8.3.8), encoded by HD73_RS12885 and HD73_RS12880. MetaNetX MNXR340.
- (R)-3-hydroxybutyrate + Nicotinamide adenine dinucleotide ⇌ Acetoacetate + proton + Nicotinamide adenine dinucleotide - reduced in the cytosol. (R)-3-Hydroxybutanoate:NAD+ oxidoreductase (EC 1.1.1.30), encoded by HD73_RS21475. MetaNetX MNXR943.
- (R)-Acetoin + Coenzyme A + Nicotinamide adenine dinucleotide ⇌ Acetaldehyde + Acetyl-CoA + proton + Nicotinamide adenine dinucleotide - reduced in the cytosol. acetoin dehydrogenase complex (EC 2.3.1.190), encoded by HD73_RS16150 and HD73_RS16155 and unknown gene and HD73_RS16145. MetaNetX MNXR9077.
- Acetate + Butanoyl-CoA ⇌ Acetyl-CoA + Butyrate in the cytosol. Acetyl-CoA:butyrate-CoA transferase, reversible (EC 2.8.3.8), encoded by HD73_RS12880 and HD73_RS12885. MetaNetX MNXR980.
- ATP + Butyrate ⇌ ADP + Butanoyl phosphate in the cytosol. Butyrate kinase, reversible (EC 2.7.2.7), encoded by HD73_RS22230. MetaNetX MNXR6040.
- (S)-2-Acetolactate + proton → (R)-Acetoin + Carbon dioxide in the cytosol. acetolactate decarboxylase (EC 4.1.1.5), encoded by HD73_RS05410. MetaNetX MNXR79588.
- R R 2 3 Butanediol + Nicotinamide adenine dinucleotide ⇌ (R)-Acetoin + proton + Nicotinamide adenine dinucleotide - reduced in the cytosol. R R butanediol dehydrogenase (EC 1.1.1.4), encoded by HD73_RS04045. MetaNetX MNXR79587.
- Hydroxymethylglutaryl-CoA → Acetoacetate + Acetyl-CoA in the cytosol. Hydroxymethylglutaryl-CoA lyase (EC 4.1.3.4), encoded by HD73_RS17330. MetaNetX MNXR2984.
- Acetoacetyl-CoA + proton + Nicotinamide adenine dinucleotide phosphate - reduced → (S)-3-hydroxybutanoyl-CoA(4-) + Nicotinamide adenine dinucleotide phosphate in the cytosol. acetoacetyl-CoA reductase reversible, encoded by HD73_RS28640.
- (S,S)-2,3-Butanediol + Nicotinamide adenine dinucleotide ⇌ (S)-Acetoin + proton + Nicotinamide adenine dinucleotide - reduced in the cytosol. (S,S)-Butane-2,3-diol:NAD+ oxidoreductase (EC 1.1.1.76), encoded by HD73_RS04045. MetaNetX MNXR7182.
- crotonoyl-CoA(4-) + proton + Nicotinamide adenine dinucleotide - reduced ⇌ Butanoyl-CoA + Nicotinamide adenine dinucleotide in the cytosol. acyl-CoA dehydrogenase (butanoyl-CoA) (EC 1.3.8.1), encoded by HD73_RS13095 or HD73_RS26810 or HD73_RS28635 or HD73_RS28630. MetaNetX MNXR410.
- Butanoyl-CoA + Flavin adenine dinucleotide oxidized → crotonoyl-CoA(4-) + Flavin adenine dinucleotide reduced in the cytosol. acyl-CoA dehydrogenase (butanoyl-CoA), encoded by HD73_RS17345.

Genes: HD73_RS12885, HD73_RS12880, HD73_RS05410, HD73_RS13095, HD73_RS26810, HD73_RS28635, HD73_RS28630, HD73_RS17345, HD73_RS16150, HD73_RS16155, HD73_RS16145, HD73_RS21475, HD73_RS04045, HD73_RS22230, HD73_RS17330, HD73_RS28640